Glycerolipid metabolism in Clostridium kluyveri (strain NBRC 12016)
Subsystem of Path2Models BMID000000141050, a genome-scale metabolic model of Clostridium kluyveri (strain NBRC 12016). It holds 6 reactions and 7 genes.
The model assigns no subsystems; reactions are grouped by the KEGG pathway of their KEGG reaction, so a group may be only a fragment of its pathway. Arrows are two-way because the pipeline did not curate directions.

reaction | equation | compartment | EC | gene rule | PMID
ATP:glycerone phosphotransferase | H(+) + ADP + glycerone phosphate <-> ATP + glycerone | intracellular | 2.7.1.29 | CKR_0619 | -
D-Glyceraldehyde:NAD+ oxidoreductase | H2O + D-glyceraldehyde + NAD(+) <-> 2 H(+) + NADH(2-) + D-glycerate | intracellular | 1.2.1.3 | CKR_1943 | -
acyl-CoA:1-acyl-sn-glycerol-3-phosphate 2-O-acyltransferase | a 1,2-diacylglycerol-3-phosphate + CoA <-> 1-acyl-sn-glycerol 3-phosphate + acyl-CoA | intracellular | 2.3.1.51 | CKR_0876 or CKR_3016 | -
acyl-CoA:sn-glycerol-3-phosphate 1-O-acyltransferase | CoA + 1-acyl-sn-glycerol 3-phosphate <-> acyl-CoA + sn-glycerol 3-phosphate(2-) | intracellular | 2.3.1.15 | CKR_1290 or MetaCyc_GJNQ_1335_MONOMER | -
ATP:1,2-diacylglycerol 3-phosphotransferase | H(+) + a 1,2-diacylglycerol-3-phosphate + ADP <-> ATP + 1,2-diacyl-sn-glycerol | intracellular | 2.7.1.107 | CKR_0827 | -
1,2-diacyl-sn-glycerol 3-phosphate phosphohydrolase | 1,2-diacyl-sn-glycerol + phosphate <-> a 1,2-diacylglycerol-3-phosphate + H2O | intracellular | 3.1.3.4, 3.1.3.81 | CKR_0827 | -